BL (cumbof/muODE): threo-tetrahydrobiopterin biosynthesis
Organism: an organism or community that the file does not name
5 reactions and 1 gene.

- H2O + GTP → 2 H+ + Formate + 7,8-Dihydroneopterin 3'-triphosphate in the cytosol. GTP 7,8-8,9-dihydrolase (EC 3.5.4.16), encoded by CP001095_1_547.
- H2O + Formamidopyrimidine nucleoside triphosphate ⇌ H+ + Formate + 2,5-Diaminopyrimidine nucleoside triphosphate in the cytosol. formamidopyrimidine nucleoside triphosphate amidohydrolase (EC 3.5.4.16), encoded by CP001095_1_547.
- 2,5-Diaminopyrimidine nucleoside triphosphate ⇌ 2,5-Diamino-6-(5'-triphosphoryl-3',4'-trihydroxy-2'-oxopentyl)- amino-4-oxopyrimidine in the cytosol. 2,5-Diaminopyrimidine nucleoside triphosphate mutase (EC 3.5.4.16), encoded by CP001095_1_547.
- 2,5-Diamino-6-(5'-triphosphoryl-3',4'-trihydroxy-2'-oxopentyl)- amino-4-oxopyrimidine → H2O + 7,8-Dihydroneopterin 3'-triphosphate in the cytosol. 2-Amino-4-hydroxy-6-(erythro-1,2,3-trihydroxypropyl) dihydropteridine triphosphate hydrolase (EC 3.5.4.16), encoded by CP001095_1_547.
- H2O + GTP → H+ + Formamidopyrimidine nucleoside triphosphate in the cytosol. GTP 8,9-hydrolase (EC 3.5.4.16), encoded by CP001095_1_547.